One subsystem of m9-EX_glc__D_e10.0-EX_thr__L_e6.67Context_Model (extrevaro/e-merlin), a genome-scale metabolic model of Escherichia coli str. K-12 substr. MG1655: 23 reactions and 24 genes.
The model file names no subsystems; reactions are grouped by the subsystem or pathway that their identifiers have in BiGG, VMH, KEGG or MetaCyc, so a group may be only a fragment of its pathway.

1. 3-deoxy-D-arabino-heptulosonate 7-phosphate synthetase, EC 2.5.1.54
   D-Erythrose 4-phosphate + H2O + Phosphoenolpyruvate -> 2-Dehydro-3-deoxy-D-arabino-heptonate 7-phosphate + Phosphate  (cytosol)
   Genes: aroG [b0754] or aroH [b1704] or aroF [b2601]

2. 3-dehydroquinate synthase, EC 4.2.3.4
   2-Dehydro-3-deoxy-D-arabino-heptonate 7-phosphate -> 3-Dehydroquinate + Phosphate  (cytosol)
   Genes: aroB [b3389]

3. 3-dehydroquinate dehydratase, irreversible, EC 4.2.1.10
   3-Dehydroquinate -> 3-Dehydroshikimate + H2O  (cytosol)
   Genes: aroD [b1693]

4. Shikimate dehydrogenase, EC 1.1.1.25, 1.1.1.282
   3-Dehydroshikimate + H+ + Nicotinamide adenine dinucleotide phosphate - reduced <-> Nicotinamide adenine dinucleotide phosphate + Shikimate  (cytosol)
   Genes: ydiB [b1692] or aroE [b3281]

5. Shikimate kinase, EC 2.7.1.71
   ATP C10H12N5O13P3 + Shikimate -> ADP C10H12N5O10P2 + H+ + Shikimate 5-phosphate  (cytosol)
   Genes: aroL [b0388] or aroK [b3390]

6. 3-phosphoshikimate 1-carboxyvinyltransferase, EC 2.5.1.19
   Phosphoenolpyruvate + Shikimate 5-phosphate <-> 5-O-(1-Carboxyvinyl)-3-phosphoshikimate + Phosphate  (cytosol)
   Genes: aroA [b0908]

7. Chorismate synthase, EC 4.2.3.5
   5-O-(1-Carboxyvinyl)-3-phosphoshikimate -> Chorismate + Phosphate  (cytosol)
   Genes: aroC [b2329]

8. Anthranilate synthase, EC 4.1.3.27
   Chorismate + L-Glutamine -> Anthranilate + L-Glutamate + H+ + Pyruvate  (cytosol)
   Genes: trpD [b1263] and trpE [b1264]

9. Acetyl-CoA:anthranilate acetyltransferase
   Acetyl-CoA + Anthranilate -> N-Acetylanthranilate + Coenzyme A  (cytosol)
   Genes: nhoA [b1463]

10. Anthranilate phosphoribosyltransferase, EC 2.4.2.18
   Anthranilate + 5-Phospho-alpha-D-ribose 1-diphosphate -> Diphosphate + N-(5-Phospho-D-ribosyl)anthranilate  (cytosol)
   Genes: trpD [b1263]

11. Phosphoribosylanthranilate isomerase (irreversible), EC 5.3.1.24
   N-(5-Phospho-D-ribosyl)anthranilate -> 1-(2-Carboxyphenylamino)-1-deoxy-D-ribulose 5-phosphate  (cytosol)
   Genes: trpC [b1262]

12. Indole-3-glycerol-phosphate synthase, EC 4.1.1.48
   1-(2-Carboxyphenylamino)-1-deoxy-D-ribulose 5-phosphate + H+ -> C'-(3-Indolyl)-glycerol 3-phosphate + CO2 + H2O  (cytosol)
   Genes: trpC [b1262]

13. Tryptophan synthase (indoleglycerol phosphate), EC 4.2.1.20
   C'-(3-Indolyl)-glycerol 3-phosphate + L-Serine -> Glyceraldehyde 3-phosphate + H2O + L-Tryptophan  (cytosol)
   Genes: trpA [b1260] and trpB [b1261]

14. Tryptophanase (L-tryptophan), EC 4.1.99.1
   H2O + L-Tryptophan <-> Indole + Ammonium + Pyruvate  (cytosol)
   Genes: tnaA [b3708]

15. Tryptophan synthase (indole), EC 4.2.1.122, 4.2.1.20
   Indole + L-Serine -> H2O + L-Tryptophan  (cytosol)
   Genes: trpA [b1260] and trpB [b1261]

16. Tryptophan synthase (indoleglycerol phosphate), EC 4.1.2.8, 4.2.1.20
   C'-(3-Indolyl)-glycerol 3-phosphate -> Glyceraldehyde 3-phosphate + Indole  (cytosol)
   Genes: trpA [b1260] and trpB [b1261]

17. Phenylalanine transaminase, EC 2.6.1.1, 2.6.1.5, 2.6.1.57
   2-Oxoglutarate + L-Phenylalanine <-> L-Glutamate + Phenylpyruvate  (cytosol)
   Genes: aspC [b0928] or ilvE [b3770] or tyrB [b4054]

18. Tyrosine transaminase, EC 2.6.1.1, 2.6.1.5, 2.6.1.57
   2-Oxoglutarate + L-Tyrosine <-> 3-(4-Hydroxyphenyl)pyruvate + L-Glutamate  (cytosol)
   Genes: aspC [b0928] or tyrB [b4054]

19. Chorismate mutase, EC 5.4.99.5
   Chorismate -> Prephenate  (cytosol)
   Genes: pheA [b2599] or tyrA [b2600]

20. Prephenate dehydrogenase, EC 1.3.1.12
   Nicotinamide adenine dinucleotide + Prephenate -> 3-(4-Hydroxyphenyl)pyruvate + CO2 + Nicotinamide adenine dinucleotide - reduced  (cytosol)
   Genes: tyrA [b2600]

21. Prephenate dehydratase, EC 4.2.1.51, 4.2.1.91
   H+ + Prephenate -> CO2 + H2O + Phenylpyruvate  (cytosol)
   Genes: pheA [b2599]

22. Quinate dehydrogenase, EC 1.1.1.24, 1.1.1.282
   Nicotinamide adenine dinucleotide + Quinate <-> 3-Dehydroquinate + 2 H+ + Nicotinamide adenine dinucleotide - reduced  (cytosol)
   Genes: ydiB [b1692]

23. Phospho-L-tyrosine phosphatase (periplasmic)
   H2O + Phosphotyrosine -> Phosphate + L-Tyrosine  (periplasm)
   Genes: aphA [b4055]

Subsystem: Tyrosine, Tryptophan, and Phenylalanine Metabolism